Sterol Biosynthesis in an organism or community that the file does not name
Subsystem of SRR9220275.asm1 (Gibbons-Lab/2021_microbiome_course_data), a genome-scale metabolic model of an organism or community that the file does not name. It holds 7 reactions and 4 genes.
The model file names no subsystems; reactions are grouped by the subsystem or pathway that their identifiers have in BiGG, VMH, KEGG or MetaCyc, so a group may be only a fragment of its pathway.

- CoA + R Mevalonate + 2 NADP+ <-> 2 H+ + Hydroxymethylglutaryl CoA + 2 NADPH in the cytosol. Hydroxymethylglutaryl CoA reductase (EC 1.1.1.34), encoded by k141_79_138.
- ATP + R Mevalonate -> R 5 Phosphomevalonate + ADP + H+ in the cytosol. Mevalonate kinase  atp (EC 2.7.1.36), encoded by k141_66_27.
- R 5 Phosphomevalonate + ATP -> R 5 Diphosphomevalonate + ADP in the cytosol. Phosphomevalonate kinase (EC 2.7.4.2), encoded by k141_66_29.
- R 5 Diphosphomevalonate + ATP -> ADP + CO2 + Isopentenyl diphosphate + Phosphate in the cytosol. Diphosphomevalonate decarboxylase (EC 4.1.1.33), encoded by k141_66_28.
- CTP + R Mevalonate -> R 5 Phosphomevalonate + CDP + H+ in the cytosol. Mevalonate kinase  ctp (EC 2.7.1.36), encoded by k141_66_27.
- GTP + R Mevalonate -> R 5 Phosphomevalonate + GDP + H+ in the cytosol. Mevalonate kinase  gtp (EC 2.7.1.36), encoded by k141_66_27.
- R Mevalonate + UTP -> R 5 Phosphomevalonate + H+ + UDP in the cytosol. Mevalonate kinase  utp (EC 2.7.1.36), encoded by k141_66_27.

Genes: k141_66_28, k141_79_138, k141_66_27, k141_66_29